One subsystem of Bacillus timonensis JC401 (AlGepe/BioDataAnalysis), a genome-scale metabolic model of Peptoniphilus timonensis JC401: 118 reactions and 36 genes (part 1 of 2).

- H+ + Malonyl-[acyl-carrier protein] + 2-methylpropionyl-ACP,isobutyryl-ACP => acyl carrier protein + CO2 + 4-methyl-3-oxo-pentanoyl-ACP in the cytosol. 2-methylpropionyl-ACPmalonyl-[acyl-carrier-protein] C-acyltransferase (decarboxylating) (EC 2.3.1.41), encoded by (g.23344.CDS.1021 or g.23344.CDS.2083 or g.23344.CDS.1019) and g.23344.CDS.1146.
- H+ + NADPH + 4-methyl-3-oxo-pentanoyl-ACP <=> NADP+ + 4-methyl-3-hydroxy-pentanoyl-ACP in the cytosol. 4-methyl-3-oxo-pentanoyl-ACPNADP+ oxidoreductase (EC 1.1.1.100), encoded by g.23344.CDS.2787 or g.23344.CDS.983 or g.23344.CDS.339 or g.23344.CDS.3212 or g.23344.CDS.544 or g.23344.CDS.2784 or g.23344.CDS.2548 or g.23344.CDS.2867 or g.23344.CDS.150 or g.23344.CDS.1206 or g.23344.CDS.2933 or g.23344.CDS.137 or g.23344.CDS.4634 or g.23344.CDS.595 or g.23344.CDS.1273 or g.23344.CDS.1777 or g.23344.CDS.2778 or g.23344.CDS.2138 or g.23344.CDS.686 or g.23344.CDS.1876 or g.23344.CDS.1419.
- acyl carrier protein + ATP + laurate => Dodecanoyl-ACP (n-C12:0ACP) + AMP + Diphosphate in the cytosol. acyl-[acyl-carrier-protein] synthetase  (n-C12:0) (EC 6.2.1.20), no gene assigned.
- H+ + Malonyl-[acyl-carrier protein] + Dodecanoyl-ACP (n-C12:0ACP) => acyl carrier protein + CO2 + 3-Oxotetradecanoyl-[acyl-carrier protein] in the cytosol. 3-oxoacyl-[acyl-carrier-protein] synthase (n-C14:0) (EC 2.3.1.41), encoded by g.23344.CDS.1146 and (g.23344.CDS.1021 or g.23344.CDS.2083 or g.23344.CDS.1019).
- H+ + NADPH + 3-Oxotetradecanoyl-[acyl-carrier protein] <=> NADP+ + (R)-3-Hydroxytetradecanoyl-[acyl-carrier protein] in the cytosol. 3-oxoacyl-[acyl-carrier-protein] reductase (n-C14:0) (EC 1.1.1.100), encoded by g.23344.CDS.595 or g.23344.CDS.1206 or g.23344.CDS.4634 or g.23344.CDS.2933 or g.23344.CDS.137 or g.23344.CDS.1876 or g.23344.CDS.686 or g.23344.CDS.2138 or g.23344.CDS.1419 or g.23344.CDS.2778 or g.23344.CDS.1777 or g.23344.CDS.1273 or g.23344.CDS.983 or g.23344.CDS.339 or g.23344.CDS.2787 or g.23344.CDS.2784 or g.23344.CDS.544 or g.23344.CDS.150 or g.23344.CDS.2548 or g.23344.CDS.2867 or g.23344.CDS.3212.
- H+ + Malonyl-[acyl-carrier protein] + 3-methylbutanoyl-ACP,isovaleryl-ACP => acyl carrier protein + CO2 + 5-methyl-3-oxo-hexanoyl-ACP in the cytosol. 3-methylbutanoyl-ACPmalonyl-[acyl-carrier-protein] C-acyltransferase (decarboxylating) (EC 2.3.1.41), encoded by g.23344.CDS.1146 and (g.23344.CDS.1021 or g.23344.CDS.2083 or g.23344.CDS.1019).
- H+ + NADPH + 5-methyl-3-oxo-hexanoyl-ACP <=> NADP+ + 5-methyl-3-hydroxy-hexanoyl-ACP in the cytosol. 5-methyl-3-oxo-hexanoyl-ACPNADP+ oxidoreductase (EC 1.1.1.100), encoded by g.23344.CDS.983 or g.23344.CDS.339 or g.23344.CDS.2787 or g.23344.CDS.2548 or g.23344.CDS.2867 or g.23344.CDS.150 or g.23344.CDS.544 or g.23344.CDS.2784 or g.23344.CDS.3212 or g.23344.CDS.595 or g.23344.CDS.137 or g.23344.CDS.2933 or g.23344.CDS.4634 or g.23344.CDS.1206 or g.23344.CDS.1419 or g.23344.CDS.2138 or g.23344.CDS.686 or g.23344.CDS.1876 or g.23344.CDS.1273 or g.23344.CDS.2778 or g.23344.CDS.1777.
- 5-methyl-3-hydroxy-hexanoyl-ACP => H2O + 5-methyl-trans-hex-2-enoyl-ACP in the cytosol. 5-methyl-3-hydroxy-hexanoyl-ACP hydro-lyase (EC 4.2.1.59), encoded by unknown gene.
- H+ + NADH + 5-methyl-trans-hex-2-enoyl-ACP => NAD+ + 5-methyl-hexanoyl-ACP in the cytosol. 5-methyl-trans-hex-2-enoyl-ACPNAD+ oxidoreductase (A-specific) (EC 1.3.1.9), encoded by g.23344.CDS.1350.
- H+ + Malonyl-[acyl-carrier protein] + 5-methyl-hexanoyl-ACP => acyl carrier protein + CO2 + 7-methyl-3-oxo-octanoyl-ACP in the cytosol. 5-methyl-hexanoyl-ACPmalonyl-[acyl-carrier-protein] C-acyltransferase (decarboxylating) (EC 2.3.1.41), encoded by g.23344.CDS.1146 and (g.23344.CDS.1019 or g.23344.CDS.2083 or g.23344.CDS.1021).
- H+ + NADPH + 7-methyl-3-oxo-octanoyl-ACP <=> NADP+ + 7-methyl-3-hydroxy-octanoyl-ACP in the cytosol. 7-methyl-3-oxo-octanoyl-ACPNADP+ oxidoreductase (EC 1.1.1.100), encoded by g.23344.CDS.983 or g.23344.CDS.339 or g.23344.CDS.2787 or g.23344.CDS.544 or g.23344.CDS.2784 or g.23344.CDS.2867 or g.23344.CDS.2548 or g.23344.CDS.150 or g.23344.CDS.3212 or g.23344.CDS.595 or g.23344.CDS.1206 or g.23344.CDS.137 or g.23344.CDS.2933 or g.23344.CDS.4634 or g.23344.CDS.686 or g.23344.CDS.2138 or g.23344.CDS.1876 or g.23344.CDS.1419 or g.23344.CDS.1273 or g.23344.CDS.2778 or g.23344.CDS.1777.
- 7-methyl-3-hydroxy-octanoyl-ACP => H2O + 7-methyl-trans-oct-2-enoyl-ACP in the cytosol. 7-methyl-3-hydroxy-octanoyl-ACP hydro-lyase (EC 4.2.1.59), encoded by unknown gene.
- H+ + NADH + 7-methyl-trans-oct-2-enoyl-ACP => NAD+ + 7-methyl-octanoyl-ACP in the cytosol. 7-methyl-trans-oct-2-enoyl-ACPNAD+ oxidoreductase (A-specific) (EC 1.3.1.9), encoded by g.23344.CDS.1350.
- H+ + Malonyl-[acyl-carrier protein] + 7-methyl-octanoyl-ACP => acyl carrier protein + CO2 + 9-methyl-3-oxo-decanoyl-ACP in the cytosol. 7-methyl-octanoyl-ACPmalonyl-[acyl-carrier-protein] C-acyltransferase (decarboxylating) (EC 2.3.1.41), encoded by g.23344.CDS.1146 and (g.23344.CDS.1019 or g.23344.CDS.2083 or g.23344.CDS.1021).
- H+ + NADPH + 9-methyl-3-oxo-decanoyl-ACP <=> NADP+ + 9-methyl-3-hydroxy-decanoyl-ACP in the cytosol. 9-methyl-3-oxo-decanoyl-ACPNADP+ oxidoreductase (EC 1.1.1.100), encoded by g.23344.CDS.1419 or g.23344.CDS.1876 or g.23344.CDS.686 or g.23344.CDS.2138 or g.23344.CDS.2778 or g.23344.CDS.1777 or g.23344.CDS.1273 or g.23344.CDS.595 or g.23344.CDS.4634 or g.23344.CDS.2933 or g.23344.CDS.137 or g.23344.CDS.1206 or g.23344.CDS.150 or g.23344.CDS.2867 or g.23344.CDS.2548 or g.23344.CDS.2784 or g.23344.CDS.544 or g.23344.CDS.3212 or g.23344.CDS.983 or g.23344.CDS.339 or g.23344.CDS.2787.
- 9-methyl-3-hydroxy-decanoyl-ACP => H2O + 9-methyl-trans-dec-2-enoyl-ACP in the cytosol. 9-methyl-3-hydroxy-decanoyl-ACP hydro-lyase (EC 4.2.1.59), encoded by unknown gene.
- H+ + NADH + 9-methyl-trans-dec-2-enoyl-ACP => NAD+ + 9-methyl-decanoyl-ACP in the cytosol. 9-methyl-trans-dec-2-enoyl-ACPNAD+ oxidoreductase (A-specific) (EC 1.3.1.9), encoded by g.23344.CDS.1350.
- H+ + Malonyl-[acyl-carrier protein] + 9-methyl-decanoyl-ACP => acyl carrier protein + CO2 + 11-methyl-3-oxo-dodecanoyl-ACP in the cytosol. 9-methyl-decanoyl-ACPmalonyl-[acyl-carrier-protein] C-acyltransferase (decarboxylating) (EC 2.3.1.41), encoded by g.23344.CDS.1146 and (g.23344.CDS.1021 or g.23344.CDS.2083 or g.23344.CDS.1019).
- H+ + NADPH + 11-methyl-3-oxo-dodecanoyl-ACP <=> NADP+ + 11-methyl-3-hydroxy-dodecanoyl-ACP in the cytosol. 11-methyl-3-oxo-dodecanoyl-ACPNADP+ oxidoreductase (EC 1.1.1.100), encoded by g.23344.CDS.686 or g.23344.CDS.2138 or g.23344.CDS.1876 or g.23344.CDS.1419 or g.23344.CDS.1273 or g.23344.CDS.2778 or g.23344.CDS.1777 or g.23344.CDS.595 or g.23344.CDS.1206 or g.23344.CDS.2933 or g.23344.CDS.137 or g.23344.CDS.4634 or g.23344.CDS.544 or g.23344.CDS.2784 or g.23344.CDS.2548 or g.23344.CDS.2867 or g.23344.CDS.150 or g.23344.CDS.3212 or g.23344.CDS.339 or g.23344.CDS.983 or g.23344.CDS.2787.
- 11-methyl-3-hydroxy-dodecanoyl-ACP => H2O + 11-methyl-trans-dodec-2-enoyl-ACP in the cytosol. 11-methyl-3-hydroxy-dodecanoyl-ACP hydro-lyase (EC 4.2.1.59), encoded by unknown gene.
- H+ + NADH + 11-methyl-trans-dodec-2-enoyl-ACP => NAD+ + 11-methyl-dodecanoyl-ACP in the cytosol. 11-methyl-trans-dodec-2-enoyl-ACPNAD+ oxidoreductase (A-specific) (EC 1.3.1.9), encoded by g.23344.CDS.1350.
- H+ + Malonyl-[acyl-carrier protein] + 11-methyl-dodecanoyl-ACP => acyl carrier protein + CO2 + 13-methyl-3-oxo-tetra-decanoyl-ACP in the cytosol. 11-methyl-dodecanoyl-ACPmalonyl-[acyl-carrier-protein] C-acyltransferase (decarboxylating) (EC 2.3.1.41), encoded by g.23344.CDS.1146 and (g.23344.CDS.1019 or g.23344.CDS.2083 or g.23344.CDS.1021).
- H+ + NADPH + 13-methyl-3-oxo-tetra-decanoyl-ACP <=> NADP+ + 13-methyl-3-hydroxy-tetra-decanoyl-ACP in the cytosol. 13-methyl-3-oxo-tetra-decanoyl-ACPNADP+ oxidoreductase (EC 1.1.1.100), encoded by g.23344.CDS.3212 or g.23344.CDS.2784 or g.23344.CDS.544 or g.23344.CDS.150 or g.23344.CDS.2548 or g.23344.CDS.2867 or g.23344.CDS.2787 or g.23344.CDS.983 or g.23344.CDS.339 or g.23344.CDS.2778 or g.23344.CDS.1777 or g.23344.CDS.1273 or g.23344.CDS.1876 or g.23344.CDS.686 or g.23344.CDS.2138 or g.23344.CDS.1419 or g.23344.CDS.1206 or g.23344.CDS.4634 or g.23344.CDS.2933 or g.23344.CDS.137 or g.23344.CDS.595.
- 13-methyl-3-hydroxy-tetra-decanoyl-ACP => H2O + 13-methyl-trans-tetra-dec-2-enoyl-ACP in the cytosol. 13-methyl-3-hydroxy-tetra-decanoyl-ACP hydro-lyase (EC 4.2.1.59), encoded by unknown gene.
- H+ + NADH + 13-methyl-trans-tetra-dec-2-enoyl-ACP => NAD+ + 13-methyl-tetra-decanoyl-ACP in the cytosol. 13-methyl-trans-tetra-dec-2-enoyl-ACPNAD+ oxidoreductase (A-specific) (EC 1.3.1.9), encoded by g.23344.CDS.1350.
- H+ + Malonyl-[acyl-carrier protein] + 13-methyl-tetra-decanoyl-ACP => acyl carrier protein + CO2 + 15-methyl-3-oxo-hexa-decanoyl-ACP in the cytosol. 13-methyl-tetra-decanoyl-ACPmalonyl-[acyl-carrier-protein] C-acyltransferase (decarboxylating) (EC 2.3.1.41), encoded by g.23344.CDS.1146 and (g.23344.CDS.1019 or g.23344.CDS.2083 or g.23344.CDS.1021).
- H+ + NADPH + 15-methyl-3-oxo-hexa-decanoyl-ACP <=> NADP+ + 15-methyl-3-hydroxy-hexa-decanoyl-ACP in the cytosol. 15-methyl-3-oxo-hexa-decanoyl-ACPNADP+ oxidoreductase (EC 1.1.1.100), encoded by g.23344.CDS.983 or g.23344.CDS.339 or g.23344.CDS.2787 or g.23344.CDS.150 or g.23344.CDS.2867 or g.23344.CDS.2548 or g.23344.CDS.2784 or g.23344.CDS.544 or g.23344.CDS.3212 or g.23344.CDS.595 or g.23344.CDS.4634 or g.23344.CDS.2933 or g.23344.CDS.137 or g.23344.CDS.1206 or g.23344.CDS.1419 or g.23344.CDS.1876 or g.23344.CDS.2138 or g.23344.CDS.686 or g.23344.CDS.2778 or g.23344.CDS.1777 or g.23344.CDS.1273.
- 15-methyl-3-hydroxy-hexa-decanoyl-ACP => H2O + 15-methyl-trans-hexa-dec-2-enoyl-ACP in the cytosol. 15-methyl-3-hydroxy-hexa-decanoyl-ACP hydro-lyase (EC 4.2.1.59), encoded by unknown gene.
- H+ + NADH + 15-methyl-trans-hexa-dec-2-enoyl-ACP => NAD+ + 15-methyl-hexa-decanoyl-ACP in the cytosol. 15-methyl-trans-hexa-dec-2-enoyl-ACPNAD+ oxidoreductase (A-specific) (EC 1.3.1.9), encoded by g.23344.CDS.1350.
- H+ + 2-methylbutanoyl-ACP,2-methylbutyryl-ACP + Malonyl-[acyl-carrier protein] => acyl carrier protein + CO2 + 4-methyl-3-oxo-hexanoyl-ACP in the cytosol. 4-methyl-3-oxo-hexanoyl-ACPmalonyl-[acyl-carrier-protein] C-acyltransferase (decarboxylating) (EC 2.3.1.41), encoded by g.23344.CDS.1146 and (g.23344.CDS.1019 or g.23344.CDS.2083 or g.23344.CDS.1021).
- H+ + NADPH + 4-methyl-3-oxo-hexanoyl-ACP <=> NADP+ + 4-methyl-3-hydroxy-hexanoyl-ACP in the cytosol. 4-methyl-3-oxo-hexanoyl-ACPNADP+ oxidoreductase (EC 1.1.1.100), encoded by g.23344.CDS.339 or g.23344.CDS.983 or g.23344.CDS.2787 or g.23344.CDS.2867 or g.23344.CDS.2548 or g.23344.CDS.150 or g.23344.CDS.544 or g.23344.CDS.2784 or g.23344.CDS.3212 or g.23344.CDS.595 or g.23344.CDS.2933 or g.23344.CDS.137 or g.23344.CDS.4634 or g.23344.CDS.1206 or g.23344.CDS.1419 or g.23344.CDS.686 or g.23344.CDS.2138 or g.23344.CDS.1876 or g.23344.CDS.1273 or g.23344.CDS.1777 or g.23344.CDS.2778.
- 4-methyl-3-hydroxy-hexanoyl-ACP => H2O + 4-methyl-trans-hex-2-enoyl-ACP in the cytosol. 4-methyl-3-hydroxy-hexanoyl-ACP hydro-lyase (EC 4.2.1.59), encoded by unknown gene.
- H+ + NADH + 4-methyl-trans-hex-2-enoyl-ACP => NAD+ + 4-methyl-hexanoyl-ACP in the cytosol. 4-methyl-trans-hex-2-enoyl-ACPNAD+ oxidoreductase (A-specific) (EC 1.3.1.9), encoded by g.23344.CDS.1350.
- H+ + Malonyl-[acyl-carrier protein] + 4-methyl-hexanoyl-ACP => acyl carrier protein + CO2 + 6-methyl-3-oxo-octanoyl-ACP in the cytosol. 4-methyl-hexanoyl-ACPmalonyl-[acyl-carrier-protein] C-acyltransferase (decarboxylating) (EC 2.3.1.41), encoded by (g.23344.CDS.2083 or g.23344.CDS.1021 or g.23344.CDS.1019) and g.23344.CDS.1146.
- H+ + NADPH + 6-methyl-3-oxo-octanoyl-ACP <=> NADP+ + 6-methyl-3-hydroxy-octanoyl-ACP in the cytosol. 6-methyl-3-oxo-octanoyl-ACPNADP+ oxidoreductase (EC 1.1.1.100), encoded by g.23344.CDS.1206 or g.23344.CDS.4634 or g.23344.CDS.137 or g.23344.CDS.2933 or g.23344.CDS.595 or g.23344.CDS.2778 or g.23344.CDS.1777 or g.23344.CDS.1273 or g.23344.CDS.1876 or g.23344.CDS.686 or g.23344.CDS.2138 or g.23344.CDS.1419 or g.23344.CDS.2787 or g.23344.CDS.339 or g.23344.CDS.983 or g.23344.CDS.3212 or g.23344.CDS.2784 or g.23344.CDS.544 or g.23344.CDS.150 or g.23344.CDS.2548 or g.23344.CDS.2867.
- 6-methyl-3-hydroxy-octanoyl-ACP => H2O + 6-methyl-trans-oct-2-enoyl-ACP in the cytosol. 6-methyl-3-hydroxy-octanoyl-ACP hydro-lyase (EC 4.2.1.59), encoded by unknown gene.
- H+ + NADH + 6-methyl-trans-oct-2-enoyl-ACP => NAD+ + 6-methyl-octanoyl-ACP in the cytosol. 6-methyl-trans-oct-2-enoyl-ACPNAD+ oxidoreductase (A-specific) (EC 1.3.1.9), encoded by g.23344.CDS.1350.
- H+ + Malonyl-[acyl-carrier protein] + 6-methyl-octanoyl-ACP => acyl carrier protein + CO2 + 8-methyl-3-oxo-decanoyl-ACP in the cytosol. 6-methyl-octanoyl-ACPmalonyl-[acyl-carrier-protein] C-acyltransferase (decarboxylating) (EC 2.3.1.41), encoded by g.23344.CDS.1146 and (g.23344.CDS.1019 or g.23344.CDS.2083 or g.23344.CDS.1021).
- H+ + NADPH + 8-methyl-3-oxo-decanoyl-ACP <=> NADP+ + 8-methyl-3-hydroxy-decanoyl-ACP in the cytosol. 8-methyl-3-oxo-decanoyl-ACPNADP+ oxidoreductase (EC 1.1.1.100), encoded by g.23344.CDS.2787 or g.23344.CDS.339 or g.23344.CDS.983 or g.23344.CDS.3212 or g.23344.CDS.150 or g.23344.CDS.2548 or g.23344.CDS.2867 or g.23344.CDS.2784 or g.23344.CDS.544 or g.23344.CDS.4634 or g.23344.CDS.137 or g.23344.CDS.2933 or g.23344.CDS.1206 or g.23344.CDS.595 or g.23344.CDS.2778 or g.23344.CDS.1777 or g.23344.CDS.1273 or g.23344.CDS.1419 or g.23344.CDS.1876 or g.23344.CDS.2138 or g.23344.CDS.686.
- 8-methyl-3-hydroxy-decanoyl-ACP => H2O + 8-methyl-trans-dec-2-enoyl-ACP in the cytosol. 8-methyl-3-hydroxy-decanoyl-ACP hydro-lyase (EC 4.2.1.59), encoded by unknown gene.
- H+ + NADH + 8-methyl-trans-dec-2-enoyl-ACP => NAD+ + 8-methyl-decanoyl-ACP in the cytosol. 8-methyl-trans-dec-2-enoyl-ACPNAD+ oxidoreductase (A-specific) (EC 1.3.1.9), encoded by g.23344.CDS.1350.
- H+ + Malonyl-[acyl-carrier protein] + 8-methyl-decanoyl-ACP => acyl carrier protein + CO2 + 10-methyl-3-oxo-dodecanoyl-ACP in the cytosol. 8-methyl-decanoyl-ACPmalonyl-[acyl-carrier-protein] C-acyltransferase (decarboxylating) (EC 2.3.1.41), encoded by (g.23344.CDS.1019 or g.23344.CDS.2083 or g.23344.CDS.1021) and g.23344.CDS.1146.
- H+ + NADPH + 10-methyl-3-oxo-dodecanoyl-ACP <=> NADP+ + 10-methyl-3-hydroxy-dodecanoyl-ACP in the cytosol. 10-methyl-3-oxo-dodecanoyl-ACPNADP+ oxidoreductase (EC 1.1.1.100), encoded by g.23344.CDS.595 or g.23344.CDS.1206 or g.23344.CDS.2933 or g.23344.CDS.137 or g.23344.CDS.4634 or g.23344.CDS.686 or g.23344.CDS.2138 or g.23344.CDS.1876 or g.23344.CDS.1419 or g.23344.CDS.1273 or g.23344.CDS.2778 or g.23344.CDS.1777 or g.23344.CDS.983 or g.23344.CDS.339 or g.23344.CDS.2787 or g.23344.CDS.544 or g.23344.CDS.2784 or g.23344.CDS.2548 or g.23344.CDS.2867 or g.23344.CDS.150 or g.23344.CDS.3212.
- 10-methyl-3-hydroxy-dodecanoyl-ACP => H2O + 10-methyl-trans-dodec-2-enoyl-ACP in the cytosol. 10-methyl-3-hydroxy-dodecanoyl-ACP hydro-lyase (EC 4.2.1.59), encoded by unknown gene.
- H+ + NADH + 10-methyl-trans-dodec-2-enoyl-ACP => NAD+ + 10-methyl-dodecanoyl-ACP in the cytosol. 10-methyl-trans-dodec-2-enoyl-ACPNAD+ oxidoreductase (A-specific) (EC 1.3.1.9), encoded by g.23344.CDS.1350.
- H+ + Malonyl-[acyl-carrier protein] + 10-methyl-dodecanoyl-ACP => acyl carrier protein + CO2 + 12-methyl-3-oxo-tetra-decanoyl-ACP in the cytosol. 10-methyl-dodecanoyl-ACPmalonyl-[acyl-carrier-protein] C-acyltransferase (decarboxylating) (EC 2.3.1.41), encoded by (g.23344.CDS.1019 or g.23344.CDS.1021 or g.23344.CDS.2083) and g.23344.CDS.1146.
- H+ + NADPH + 12-methyl-3-oxo-tetra-decanoyl-ACP <=> NADP+ + 12-methyl-3-hydroxy-tetra-decanoyl-ACP in the cytosol. 12-methyl-3-oxo-tetra-decanoyl-ACPNADP+ oxidoreductase (EC 1.1.1.100), encoded by g.23344.CDS.2787 or g.23344.CDS.339 or g.23344.CDS.983 or g.23344.CDS.3212 or g.23344.CDS.2784 or g.23344.CDS.544 or g.23344.CDS.150 or g.23344.CDS.2867 or g.23344.CDS.2548 or g.23344.CDS.1206 or g.23344.CDS.4634 or g.23344.CDS.2933 or g.23344.CDS.137 or g.23344.CDS.595 or g.23344.CDS.2778 or g.23344.CDS.1777 or g.23344.CDS.1273 or g.23344.CDS.1876 or g.23344.CDS.2138 or g.23344.CDS.686 or g.23344.CDS.1419.
- 12-methyl-3-hydroxy-tetra-decanoyl-ACP => H2O + 12-methyl-trans-tetra-dec-2-enoyl-ACP in the cytosol. 12-methyl-3-hydroxy-tetra-decanoyl-ACP hydro-lyase (EC 4.2.1.59), encoded by unknown gene.
- H+ + NADH + 12-methyl-trans-tetra-dec-2-enoyl-ACP => NAD+ + 12-methyl-tetra-decanoyl-ACP in the cytosol. 12-methyl-trans-tetra-dec-2-enoyl-ACPNAD+ oxidoreductase (A-specific) (EC 1.3.1.9), encoded by g.23344.CDS.1350.
- H+ + Malonyl-[acyl-carrier protein] + 12-methyl-tetra-decanoyl-ACP => acyl carrier protein + CO2 + 14-methyl-3-oxo-hexa-decanoyl-ACP in the cytosol. 12-methyl-tetra-decanoyl-ACPmalonyl-[acyl-carrier-protein] C-acyltransferase (decarboxylating) (EC 2.3.1.41), encoded by (g.23344.CDS.1019 or g.23344.CDS.2083 or g.23344.CDS.1021) and g.23344.CDS.1146.
- H+ + NADPH + 14-methyl-3-oxo-hexa-decanoyl-ACP <=> NADP+ + 14-methyl-3-hydroxy-hexa-decanoyl-ACP in the cytosol. 14-methyl-3-oxo-hexa-decanoyl-ACPNADP+ oxidoreductase (EC 1.1.1.100), encoded by g.23344.CDS.3212 or g.23344.CDS.2784 or g.23344.CDS.544 or g.23344.CDS.150 or g.23344.CDS.2548 or g.23344.CDS.2867 or g.23344.CDS.2787 or g.23344.CDS.339 or g.23344.CDS.983 or g.23344.CDS.2778 or g.23344.CDS.1777 or g.23344.CDS.1273 or g.23344.CDS.1876 or g.23344.CDS.686 or g.23344.CDS.2138 or g.23344.CDS.1419 or g.23344.CDS.1206 or g.23344.CDS.4634 or g.23344.CDS.2933 or g.23344.CDS.137 or g.23344.CDS.595.
- 14-methyl-3-hydroxy-hexa-decanoyl-ACP => H2O + 14-methyl-trans-hexa-dec-2-enoyl-ACP in the cytosol. 14-methyl-3-hydroxy-hexa-decanoyl-ACP hydro-lyase (EC 4.2.1.59), encoded by unknown gene.
- H+ + NADH + 14-methyl-trans-hexa-dec-2-enoyl-ACP => NAD+ + 14-methyl-hexa-decanoyl-ACP in the cytosol. 14-methyl-trans-hexa-dec-2-enoyl-ACPNAD+ oxidoreductase (A-specific) (EC 1.3.1.9), encoded by g.23344.CDS.1350.
- H+ + NADH + trans-Dec-2-enoyl-[acyl-carrier protein] => NAD+ + Decanoyl-ACP (n-C10:0ACP) in the cytosol. enoyl-[acyl-carrier-protein] reductase (NADH) (n-C10:0) (EC 1.3.1.9), encoded by g.23344.CDS.1350.
- H+ + Malonyl-[acyl-carrier protein] + Decanoyl-ACP (n-C10:0ACP) => acyl carrier protein + CO2 + 3-Oxododecanoyl-[acyl-carrier protein] in the cytosol. 3-oxoacyl-[acyl-carrier-protein] synthase (n-C12:0) (EC 2.3.1.41), encoded by g.23344.CDS.1146 and (g.23344.CDS.1019 or g.23344.CDS.2083 or g.23344.CDS.1021).
- H+ + NADPH + 3-Oxododecanoyl-[acyl-carrier protein] <=> NADP+ + (R)-3-Hydroxydodecanoyl-[acyl-carrier protein] in the cytosol. 3-oxoacyl-[acyl-carrier-protein] reductase (n-C12:0) (EC 1.1.1.100), encoded by g.23344.CDS.137 or g.23344.CDS.2933 or g.23344.CDS.4634 or g.23344.CDS.1206 or g.23344.CDS.595 or g.23344.CDS.1273 or g.23344.CDS.2778 or g.23344.CDS.1777 or g.23344.CDS.1419 or g.23344.CDS.2138 or g.23344.CDS.686 or g.23344.CDS.1876 or g.23344.CDS.2787 or g.23344.CDS.339 or g.23344.CDS.983 or g.23344.CDS.3212 or g.23344.CDS.2867 or g.23344.CDS.2548 or g.23344.CDS.150 or g.23344.CDS.544 or g.23344.CDS.2784.
- H+ + NADH + 10-methyl-trans-undec-2-enoyl-ACP => NAD+ + 10-methyl-undecanoyl-ACP in the cytosol. 10-methyl-trans-undec-2-enoyl-ACPNAD+ oxidoreductase (A-specific) (EC 1.3.1.9), encoded by g.23344.CDS.1350.
- H+ + Malonyl-[acyl-carrier protein] + 10-methyl-undecanoyl-ACP => acyl carrier protein + CO2 + 12-methyl-3-oxo-tridecanoyl-ACP in the cytosol. 10-methyl-undecanoyl-ACPmalonyl-[acyl-carrier-protein] C-acyltransferase (decarboxylating) (EC 2.3.1.41), encoded by (g.23344.CDS.1021 or g.23344.CDS.2083 or g.23344.CDS.1019) and g.23344.CDS.1146.
- H+ + NADPH + 12-methyl-3-oxo-tridecanoyl-ACP <=> NADP+ + 12-methyl-3-hydroxy-tridecanoyl-ACP in the cytosol. 12-methyl-3-oxo-tridecanoyl-ACPNADP+ oxidoreductase (EC 1.1.1.100), encoded by g.23344.CDS.1419 or g.23344.CDS.686 or g.23344.CDS.2138 or g.23344.CDS.1876 or g.23344.CDS.1273 or g.23344.CDS.1777 or g.23344.CDS.2778 or g.23344.CDS.595 or g.23344.CDS.137 or g.23344.CDS.2933 or g.23344.CDS.4634 or g.23344.CDS.1206 or g.23344.CDS.2548 or g.23344.CDS.2867 or g.23344.CDS.150 or g.23344.CDS.544 or g.23344.CDS.2784 or g.23344.CDS.3212 or g.23344.CDS.983 or g.23344.CDS.339 or g.23344.CDS.2787.

Subsystem: Fatty acid synthesis